A KEGG organism pathway
Organism: Granulicella sp. 5B5 (Prokaryotes > Bacteria > Acidobacteriota > Granulicella)
The steps and any description are KEGG's general ones. This genome's genes are matched to them by orthology.
Only part of this genome's gene assignments is listed here.

Reactions
* (2R)-3-Sulfolactate <=> 3-Sulfopyruvate. (2R)-3-Sulfolactate + NAD+ <=> 3-Sulfopyruvate + NADH + H+ (R07136, EC 1.1.1.37). Catalysed by malate dehydrogenase: mdh (GOB94_02855).

This pathway is Sulfoquinovose metabolism - Granulicella sp. 5B5.
KEGG pathway grb00566
